Phenylalanine, tyrosine and tryptophan biosynthesis in Haemophilus parainfluenzae (strain T3T1)
Subsystem of Path2Models BMID000000141154, a genome-scale metabolic model of Haemophilus parainfluenzae (strain T3T1). It holds 30 reactions and 33 genes.
The model assigns no subsystems; reactions are grouped by the KEGG pathway of their KEGG reaction, so a group may be only a fragment of its pathway. Arrows are two-way because the pipeline did not curate directions.

reaction | equation | compartment | EC | gene rule | PMID
L-serine hydro-lyase [adding 1-C-(indol-3-yl)glycerol 3-phosphate; L-tryptophan and glyceraldehyde-3-phosphate-forming] | H2O + D-glyceraldehyde 3-phosphate + L-tryptophan zwitterion <=> L-serine + (1S,2R)-1-C-(indol-3-yl)glycerol 3-phosphate(2-) | intracellular | 4.2.1.20 | PARA_16930 or PARA_16940 or MetaCyc_GH07_1732_MONOMER | -
(1S,2R)-1-C-(indol-3-yl)glycerol 3-phosphate D-glyceraldehyde-3-phosphate-lyase | indole + D-glyceraldehyde 3-phosphate <=> (1S,2R)-1-C-(indol-3-yl)glycerol 3-phosphate(2-) | intracellular | 4.1.2.8, 4.2.1.20 | PARA_16940 or MetaCyc_GH07_1732_MONOMER or MetaCyc_GH07_1733_MONOMER | -
1-(2-Carboxyphenylamino)-1-deoxy-D-ribulose-5-phosphate carboxy-lyase(cyclizing) | H(+) + 1-(2-carboxylatophenylamino)-1-deoxy-D-ribulose 5-phosphate(3-) <=> CO(2) + H2O + (1S,2R)-1-C-(indol-3-yl)glycerol 3-phosphate(2-) | intracellular | 4.1.1.48 | PARA_16910 or MetaCyc_GH07_1730_MONOMER | -
prephenate hydro-lyase (decarboxylating; phenylpyruvate-forming) | H(+) + prephenate <=> CO(2) + H2O + keto-phenylpyruvate | intracellular | 1.3.1.12, 4.2.1.51, 4.2.1.91 | PARA_12600 or MetaCyc_GH07_1291_MONOMER | -
L-arogenate hydro-lyase (decarboxylating; L-phenylalanine-forming) | H(+) + L-arogenate(1-) <=> CO(2) + H2O + L-phenylalanine | intracellular | 4.2.1.51, 4.2.1.91 | PARA_12600 | -
Prephenate:NAD+ oxidoreductase(decarboxylating) | prephenate + NAD(+) <=> NADH(2-) + CO(2) + 3-(4-hydroxyphenyl)pyruvate | intracellular | 1.3.1.12, 1.3.1.43, 1.3.1.52 | PARA_15770 or MetaCyc_GH07_1615_MONOMER | -
L-tyrosine:2-oxoglutarate aminotransferase | 2-oxoglutarate + L-tyrosine zwitterion <=> 3-(4-hydroxyphenyl)pyruvate + L-glutamate | intracellular | 2.6.1.1, 2.6.1.5, 2.6.1.57, 2.6.1.9 | PARA_16700 or PARA_13590 or MetaCyc_GH07_1709_MONOMER | -
Prephenate:NADP+ oxidoreductase(decarboxylating) | CO(2) + 3-(4-hydroxyphenyl)pyruvate + NADPH <=> NADP(+) + prephenate | intracellular | 1.3.1.13, 1.3.1.43 | PARA_15770 or MetaCyc_GH07_1615_MONOMER | -
Shikimate:NADP+ 3-oxidoreductase | H(+) + NADPH + 3-Dehydroshikimate <=> NADP(+) + shikimate | intracellular | 1.1.1.25, 1.1.1.282 | PARA_04880 or PARA_06220 or MetaCyc_GH07_632_MONOMER | -
ATP:shikimate 3-phosphotransferase | H(+) + 3-phosphoshikimate + ADP <=> ATP + shikimate | intracellular | 2.7.1.71 | PARA_02430 or MetaCyc_GH07_242_MONOMER | -
Shikimate:pyrroloquinoline-quinone 3-oxidoreductase | 3-Dehydroshikimate + pyrroloquinoline quinol(3-) <=> pyrroloquinoline quinone + shikimate | intracellular | 1.1.5.8, 1.1.99.25 | PARA_04880 or PARA_06220 | -
shikimate:NAD+ 3-oxidoreductase | H(+) + NADH(2-) + 3-Dehydroshikimate <=> shikimate + NAD(+) | intracellular | 1.1.1.-, 1.1.1.25, 1.1.1.282 | PARA_04880 or PARA_06220 | -
L-phenylalanine:NAD+ oxidoreductase (deaminating) | H2O + NAD(+) + L-phenylalanine <=> H(+) + NADH(2-) + NH4(+) + keto-phenylpyruvate | intracellular | 1.4.1.20, 1.4.1.9 | PARA_13590 or PARA_16700 | -
L-quinate:NAD+ 3-oxidoreductase | H(+) + NADH(2-) + (-)-3-dehydroquinate <=> (-)-quinate + NAD(+) | intracellular | 1.1.1.24, 1.1.1.282 | MetaCyc_GH07_632_MONOMER | -
chorismate pyruvate-lyase (amino-accepting; anthranilate-forming) | H(+) + anthranilate + H2O + pyruvate <=> NH4(+) + chorismate(2-) | intracellular | 4.1.3.27 | PARA_16870 or PARA_16880 | -
5-O-(1-Carboxyvinyl)-3-phosphoshikimate phosphate-lyase (chorismate-forming) | chorismate(2-) + phosphate <=> 5-O-(1-carboxylatovinyl)-3-phosphonatoshikimate | intracellular | 4.2.3.5 | PARA_19090 or MetaCyc_GH07_1956_MONOMER | -
Phosphoenolpyruvate:3-phosphoshikimate 5-O-(1-carboxyvinyl)-transferase | 3-phosphoshikimate + phosphoenolpyruvate <=> 5-O-(1-carboxylatovinyl)-3-phosphonatoshikimate + phosphate | intracellular | 2.5.1.19 | PARA_18020 or MetaCyc_GH07_1849_MONOMER | -
Chorismate pyruvate-lyase (amino-accepting) | H(+) + anthranilate + pyruvate + L-glutamate <=> chorismate(2-) + L-glutamine zwitterion | intracellular | 4.1.3.27 | PARA_16870 or PARA_16880 or MetaCyc_GH07_1726_MONOMER | -
Chorismate pyruvatemutase | chorismate(2-) <=> prephenate | intracellular | 5.4.99.5 | PARA_12600 or PARA_15770 or MetaCyc_GH07_1615_MONOMER | -
L-Phenylalanine:oxygen oxidoreductase (deaminating) | H2O + dioxygen + L-phenylalanine <=> NH4(+) + keto-phenylpyruvate + hydrogen peroxide | intracellular | 1.4.3.2 | PARA_13590 or PARA_16700 | -
L-Tyrosine:oxygen oxidoreductase (deaminating) | H(+) + H2O + dioxygen + L-tyrosine zwitterion <=> H(+) + NH4(+) + 3-(4-hydroxyphenyl)pyruvate + hydrogen peroxide | intracellular | 1.4.3.2 | PARA_13590 or PARA_16700 | -
L-tyrosine:pyruvate aminotransferase | pyruvate + L-tyrosine zwitterion <=> 3-(4-hydroxyphenyl)pyruvate + L-alanine zwitterion | intracellular | 2.6.1.58 | PARA_13590 or PARA_16700 | -
L-phenylalanine:pyruvate aminotransferase | pyruvate + L-phenylalanine <=> keto-phenylpyruvate + L-alanine zwitterion | intracellular | 2.6.1.58 | PARA_13590 or PARA_16700 | -
L-Phenylalanine:2-oxoglutarate aminotransferase | 2-oxoglutarate + L-phenylalanine <=> keto-phenylpyruvate + L-glutamate | intracellular | 2.6.1.1, 2.6.1.24, 2.6.1.42, 2.6.1.5, 2.6.1.57, 2.6.1.58, 2.6.1.60, 2.6.1.7, 2.6.1.9 | PARA_13590 or PARA_16700 or MetaCyc_GH07_1709_MONOMER | -
L-serine hydro-lyase (adding indole; L-tryptophan-forming) | H2O + L-tryptophan zwitterion <=> indole + L-serine | intracellular | 4.2.1.122, 4.2.1.20 | PARA_16930 or PARA_16940 or MetaCyc_GH07_1732_MONOMER | -
Phosphoenolpyruvate:D-erythrose-4-phosphate C-(1-carboxyvinyl)transferase (phosphate hydrolysing, 2-carboxy-2-oxoethyl-forming) | H2O + D-erythrose 4-phosphate(2-) + phosphoenolpyruvate <=> 7-phospho-2-dehydro-3-deoxy-D-arabino-heptonate + phosphate | intracellular | 2.5.1.54, 4.1.2.15 | PARA_17900 or MetaCyc_GH07_1836_MONOMER | -
2-Dehydro-3-deoxy-D-arabino-heptonate 7-phosphate phosphate-lyase (cyclyzing) | (-)-3-dehydroquinate + phosphate <=> 7-phospho-2-dehydro-3-deoxy-D-arabino-heptonate | intracellular | 4.2.3.4, 4.6.1.3 | PARA_02420 or MetaCyc_GH07_241_MONOMER | -
N-(5-Phospho-D-ribosyl)anthranilate:pyrophosphate phosphoribosyl-transferase | anthranilate + 5-phosphoribosyl diphosphate <=> diphosphate(3-) + N-(5-phosphonato-beta-D-ribosyl)anthranilate | intracellular | 2.4.2.18 | PARA_16900 or MetaCyc_GH07_1729_MONOMER | -
N-(5-Phospho-beta-D-ribosyl)anthranilate ketol-isomerase | N-(5-phosphonato-beta-D-ribosyl)anthranilate <=> 1-(2-carboxylatophenylamino)-1-deoxy-D-ribulose 5-phosphate(3-) | intracellular | 5.3.1.24 | PARA_16910 or MetaCyc_GH07_1730_MONOMER | -
3-Dehydroquinate hydro-lyase | H2O + 3-Dehydroshikimate <=> (-)-3-dehydroquinate | intracellular | 4.2.1.10 | PARA_08870 or MetaCyc_GH07_906_MONOMER | -